One subsystem of AGORA2 Helicobacter pylori GAM263BFi, a genome-scale metabolic model of Helicobacter pylori GAM263BFi, version 2.01: 99 reactions and 6 genes.
Reactions are grouped by the subsystem they have in other AGORA2 strains.

reaction | equation | compartment | EC | gene rule | PMID
2-methylpropionyl-ACPmalonyl-[acyl-carrier-protein] C-acyltransferase (decarboxylating) | 2-methylpropionyl-ACP,isobutyryl-ACP + H+ + Malonyl-[acyl-carrier protein] → 4-methyl-3-oxo-pentanoyl-ACP + acyl carrier protein + CO2 | cytoplasm | 2.3.1.41 | HMPREF1419_RS07725 and HMPREF1419_RS05750 | -
4-methyl-3-oxo-pentanoyl-ACPNADP+ oxidoreductase | 4-methyl-3-oxo-pentanoyl-ACP + H+ + NADPH ⇌ 4-methyl-3-hydroxy-pentanoyl-ACP + NADP+ | cytoplasm | 1.1.1.100 | HMPREF1419_RS02545 or HMPREF1419_RS05760 | -
3-methylbutanoyl-ACPmalonyl-[acyl-carrier-protein] C-acyltransferase (decarboxylating) | 3-methylbutanoyl-ACP,isovaleryl-ACP + H+ + Malonyl-[acyl-carrier protein] → 5-methyl-3-oxo-hexanoyl-ACP + acyl carrier protein + CO2 | cytoplasm | 2.3.1.41 | HMPREF1419_RS07725 and HMPREF1419_RS05750 | -
5-methyl-3-oxo-hexanoyl-ACPNADP+ oxidoreductase | 5-methyl-3-oxo-hexanoyl-ACP + H+ + NADPH ⇌ 5-methyl-3-hydroxy-hexanoyl-ACP + NADP+ | cytoplasm | 1.1.1.100 | HMPREF1419_RS05760 or HMPREF1419_RS02545 | -
5-methyl-3-hydroxy-hexanoyl-ACP hydro-lyase | 5-methyl-3-hydroxy-hexanoyl-ACP → 5-methyl-trans-hex-2-enoyl-ACP + H2O | cytoplasm | 4.2.1.59 | - | -
5-methyl-trans-hex-2-enoyl-ACPNAD+ oxidoreductase (A-specific) | 5-methyl-trans-hex-2-enoyl-ACP + H+ + NADH → 5-methyl-hexanoyl-ACP + NAD+ | cytoplasm | 1.3.1.9 | HMPREF1419_RS07760 | -
5-methyl-hexanoyl-ACPmalonyl-[acyl-carrier-protein] C-acyltransferase (decarboxylating) | 5-methyl-hexanoyl-ACP + H+ + Malonyl-[acyl-carrier protein] → 7-methyl-3-oxo-octanoyl-ACP + acyl carrier protein + CO2 | cytoplasm | 2.3.1.41 | HMPREF1419_RS07725 and HMPREF1419_RS05750 | -
7-methyl-3-oxo-octanoyl-ACPNADP+ oxidoreductase | 7-methyl-3-oxo-octanoyl-ACP + H+ + NADPH ⇌ 7-methyl-3-hydroxy-octanoyl-ACP + NADP+ | cytoplasm | 1.1.1.100 | HMPREF1419_RS05760 or HMPREF1419_RS02545 | -
7-methyl-3-hydroxy-octanoyl-ACP hydro-lyase | 7-methyl-3-hydroxy-octanoyl-ACP → 7-methyl-trans-oct-2-enoyl-ACP + H2O | cytoplasm | 4.2.1.59 | - | -
7-methyl-trans-oct-2-enoyl-ACPNAD+ oxidoreductase (A-specific) | 7-methyl-trans-oct-2-enoyl-ACP + H+ + NADH → 7-methyl-octanoyl-ACP + NAD+ | cytoplasm | 1.3.1.9 | HMPREF1419_RS07760 | -
7-methyl-octanoyl-ACPmalonyl-[acyl-carrier-protein] C-acyltransferase (decarboxylating) | 7-methyl-octanoyl-ACP + H+ + Malonyl-[acyl-carrier protein] → 9-methyl-3-oxo-decanoyl-ACP + acyl carrier protein + CO2 | cytoplasm | 2.3.1.41 | HMPREF1419_RS07725 and HMPREF1419_RS05750 | -
9-methyl-3-oxo-decanoyl-ACPNADP+ oxidoreductase | 9-methyl-3-oxo-decanoyl-ACP + H+ + NADPH ⇌ 9-methyl-3-hydroxy-decanoyl-ACP + NADP+ | cytoplasm | 1.1.1.100 | HMPREF1419_RS05760 or HMPREF1419_RS02545 | -
9-methyl-3-hydroxy-decanoyl-ACP hydro-lyase | 9-methyl-3-hydroxy-decanoyl-ACP → 9-methyl-trans-dec-2-enoyl-ACP + H2O | cytoplasm | 4.2.1.59 | - | -
9-methyl-trans-dec-2-enoyl-ACPNAD+ oxidoreductase (A-specific) | 9-methyl-trans-dec-2-enoyl-ACP + H+ + NADH → 9-methyl-decanoyl-ACP + NAD+ | cytoplasm | 1.3.1.9 | HMPREF1419_RS07760 | -
9-methyl-decanoyl-ACPmalonyl-[acyl-carrier-protein] C-acyltransferase (decarboxylating) | 9-methyl-decanoyl-ACP + H+ + Malonyl-[acyl-carrier protein] → 11-methyl-3-oxo-dodecanoyl-ACP + acyl carrier protein + CO2 | cytoplasm | 2.3.1.41 | HMPREF1419_RS07725 and HMPREF1419_RS05750 | -
11-methyl-3-oxo-dodecanoyl-ACPNADP+ oxidoreductase | 11-methyl-3-oxo-dodecanoyl-ACP + H+ + NADPH ⇌ 11-methyl-3-hydroxy-dodecanoyl-ACP + NADP+ | cytoplasm | 1.1.1.100 | HMPREF1419_RS05760 or HMPREF1419_RS02545 | -
11-methyl-3-hydroxy-dodecanoyl-ACP hydro-lyase | 11-methyl-3-hydroxy-dodecanoyl-ACP → 11-methyl-trans-dodec-2-enoyl-ACP + H2O | cytoplasm | 4.2.1.59 | - | -
11-methyl-trans-dodec-2-enoyl-ACPNAD+ oxidoreductase (A-specific) | 11-methyl-trans-dodec-2-enoyl-ACP + H+ + NADH → 11-methyl-dodecanoyl-ACP + NAD+ | cytoplasm | 1.3.1.9 | HMPREF1419_RS07760 | -
11-methyl-dodecanoyl-ACPmalonyl-[acyl-carrier-protein] C-acyltransferase (decarboxylating) | 11-methyl-dodecanoyl-ACP + H+ + Malonyl-[acyl-carrier protein] → 13-methyl-3-oxo-tetra-decanoyl-ACP + acyl carrier protein + CO2 | cytoplasm | 2.3.1.41 | HMPREF1419_RS05750 and HMPREF1419_RS07725 | -
13-methyl-3-oxo-tetra-decanoyl-ACPNADP+ oxidoreductase | 13-methyl-3-oxo-tetra-decanoyl-ACP + H+ + NADPH ⇌ 13-methyl-3-hydroxy-tetra-decanoyl-ACP + NADP+ | cytoplasm | 1.1.1.100 | HMPREF1419_RS02545 or HMPREF1419_RS05760 | -
13-methyl-3-hydroxy-tetra-decanoyl-ACP hydro-lyase | 13-methyl-3-hydroxy-tetra-decanoyl-ACP → 13-methyl-trans-tetra-dec-2-enoyl-ACP + H2O | cytoplasm | 4.2.1.59 | - | -
13-methyl-trans-tetra-dec-2-enoyl-ACPNAD+ oxidoreductase (A-specific) | 13-methyl-trans-tetra-dec-2-enoyl-ACP + H+ + NADH → 13-methyl-tetra-decanoyl-ACP + NAD+ | cytoplasm | 1.3.1.9 | HMPREF1419_RS07760 | -
13-methyl-tetra-decanoyl-ACPmalonyl-[acyl-carrier-protein] C-acyltransferase (decarboxylating) | 13-methyl-tetra-decanoyl-ACP + H+ + Malonyl-[acyl-carrier protein] → 15-methyl-3-oxo-hexa-decanoyl-ACP + acyl carrier protein + CO2 | cytoplasm | 2.3.1.41 | HMPREF1419_RS05750 and HMPREF1419_RS07725 | -
15-methyl-3-oxo-hexa-decanoyl-ACPNADP+ oxidoreductase | 15-methyl-3-oxo-hexa-decanoyl-ACP + H+ + NADPH ⇌ 15-methyl-3-hydroxy-hexa-decanoyl-ACP + NADP+ | cytoplasm | 1.1.1.100 | HMPREF1419_RS02545 or HMPREF1419_RS05760 | -
15-methyl-3-hydroxy-hexa-decanoyl-ACP hydro-lyase | 15-methyl-3-hydroxy-hexa-decanoyl-ACP → 15-methyl-trans-hexa-dec-2-enoyl-ACP + H2O | cytoplasm | 4.2.1.59 | - | -
15-methyl-trans-hexa-dec-2-enoyl-ACPNAD+ oxidoreductase (A-specific) | 15-methyl-trans-hexa-dec-2-enoyl-ACP + H+ + NADH → 15-methyl-hexa-decanoyl-ACP + NAD+ | cytoplasm | 1.3.1.9 | HMPREF1419_RS07760 | -
4-methyl-3-oxo-hexanoyl-ACPmalonyl-[acyl-carrier-protein] C-acyltransferase (decarboxylating) | 2-methylbutanoyl-ACP,2-methylbutyryl-ACP + H+ + Malonyl-[acyl-carrier protein] → 4-methyl-3-oxo-hexanoyl-ACP + acyl carrier protein + CO2 | cytoplasm | 2.3.1.41 | HMPREF1419_RS07725 and HMPREF1419_RS05750 | -
4-methyl-3-oxo-hexanoyl-ACPNADP+ oxidoreductase | 4-methyl-3-oxo-hexanoyl-ACP + H+ + NADPH ⇌ 4-methyl-3-hydroxy-hexanoyl-ACP + NADP+ | cytoplasm | 1.1.1.100 | HMPREF1419_RS02545 or HMPREF1419_RS05760 | -
4-methyl-3-hydroxy-hexanoyl-ACP hydro-lyase | 4-methyl-3-hydroxy-hexanoyl-ACP → 4-methyl-trans-hex-2-enoyl-ACP + H2O | cytoplasm | 4.2.1.59 | - | -
4-methyl-trans-hex-2-enoyl-ACPNAD+ oxidoreductase (A-specific) | 4-methyl-trans-hex-2-enoyl-ACP + H+ + NADH → 4-methyl-hexanoyl-ACP + NAD+ | cytoplasm | 1.3.1.9 | HMPREF1419_RS07760 | -
4-methyl-hexanoyl-ACPmalonyl-[acyl-carrier-protein] C-acyltransferase (decarboxylating) | 4-methyl-hexanoyl-ACP + H+ + Malonyl-[acyl-carrier protein] → 6-methyl-3-oxo-octanoyl-ACP + acyl carrier protein + CO2 | cytoplasm | 2.3.1.41 | HMPREF1419_RS07725 and HMPREF1419_RS05750 | -
6-methyl-3-oxo-octanoyl-ACPNADP+ oxidoreductase | 6-methyl-3-oxo-octanoyl-ACP + H+ + NADPH ⇌ 6-methyl-3-hydroxy-octanoyl-ACP + NADP+ | cytoplasm | 1.1.1.100 | HMPREF1419_RS02545 or HMPREF1419_RS05760 | -
6-methyl-3-hydroxy-octanoyl-ACP hydro-lyase | 6-methyl-3-hydroxy-octanoyl-ACP → 6-methyl-trans-oct-2-enoyl-ACP + H2O | cytoplasm | 4.2.1.59 | - | -
6-methyl-trans-oct-2-enoyl-ACPNAD+ oxidoreductase (A-specific) | 6-methyl-trans-oct-2-enoyl-ACP + H+ + NADH → 6-methyl-octanoyl-ACP + NAD+ | cytoplasm | 1.3.1.9 | HMPREF1419_RS07760 | -
6-methyl-octanoyl-ACPmalonyl-[acyl-carrier-protein] C-acyltransferase (decarboxylating) | 6-methyl-octanoyl-ACP + H+ + Malonyl-[acyl-carrier protein] → 8-methyl-3-oxo-decanoyl-ACP + acyl carrier protein + CO2 | cytoplasm | 2.3.1.41 | HMPREF1419_RS07725 and HMPREF1419_RS05750 | -
8-methyl-3-oxo-decanoyl-ACPNADP+ oxidoreductase | 8-methyl-3-oxo-decanoyl-ACP + H+ + NADPH ⇌ 8-methyl-3-hydroxy-decanoyl-ACP + NADP+ | cytoplasm | 1.1.1.100 | HMPREF1419_RS05760 or HMPREF1419_RS02545 | -
8-methyl-3-hydroxy-decanoyl-ACP hydro-lyase | 8-methyl-3-hydroxy-decanoyl-ACP → 8-methyl-trans-dec-2-enoyl-ACP + H2O | cytoplasm | 4.2.1.59 | - | -
8-methyl-trans-dec-2-enoyl-ACPNAD+ oxidoreductase (A-specific) | 8-methyl-trans-dec-2-enoyl-ACP + H+ + NADH → 8-methyl-decanoyl-ACP + NAD+ | cytoplasm | 1.3.1.9 | HMPREF1419_RS07760 | -
8-methyl-decanoyl-ACPmalonyl-[acyl-carrier-protein] C-acyltransferase (decarboxylating) | 8-methyl-decanoyl-ACP + H+ + Malonyl-[acyl-carrier protein] → 10-methyl-3-oxo-dodecanoyl-ACP + acyl carrier protein + CO2 | cytoplasm | 2.3.1.41 | HMPREF1419_RS07725 and HMPREF1419_RS05750 | -
10-methyl-3-oxo-dodecanoyl-ACPNADP+ oxidoreductase | 10-methyl-3-oxo-dodecanoyl-ACP + H+ + NADPH ⇌ 10-methyl-3-hydroxy-dodecanoyl-ACP + NADP+ | cytoplasm | 1.1.1.100 | HMPREF1419_RS05760 or HMPREF1419_RS02545 | -
10-methyl-3-hydroxy-dodecanoyl-ACP hydro-lyase | 10-methyl-3-hydroxy-dodecanoyl-ACP → 10-methyl-trans-dodec-2-enoyl-ACP + H2O | cytoplasm | 4.2.1.59 | - | -
10-methyl-trans-dodec-2-enoyl-ACPNAD+ oxidoreductase (A-specific) | 10-methyl-trans-dodec-2-enoyl-ACP + H+ + NADH → 10-methyl-dodecanoyl-ACP + NAD+ | cytoplasm | 1.3.1.9 | HMPREF1419_RS07760 | -
10-methyl-dodecanoyl-ACPmalonyl-[acyl-carrier-protein] C-acyltransferase (decarboxylating) | 10-methyl-dodecanoyl-ACP + H+ + Malonyl-[acyl-carrier protein] → 12-methyl-3-oxo-tetra-decanoyl-ACP + acyl carrier protein + CO2 | cytoplasm | 2.3.1.41 | HMPREF1419_RS07725 and HMPREF1419_RS05750 | -
12-methyl-3-oxo-tetra-decanoyl-ACPNADP+ oxidoreductase | 12-methyl-3-oxo-tetra-decanoyl-ACP + H+ + NADPH ⇌ 12-methyl-3-hydroxy-tetra-decanoyl-ACP + NADP+ | cytoplasm | 1.1.1.100 | HMPREF1419_RS02545 or HMPREF1419_RS05760 | -
12-methyl-3-hydroxy-tetra-decanoyl-ACP hydro-lyase | 12-methyl-3-hydroxy-tetra-decanoyl-ACP → 12-methyl-trans-tetra-dec-2-enoyl-ACP + H2O | cytoplasm | 4.2.1.59 | - | -
12-methyl-trans-tetra-dec-2-enoyl-ACPNAD+ oxidoreductase (A-specific) | 12-methyl-trans-tetra-dec-2-enoyl-ACP + H+ + NADH → 12-methyl-tetra-decanoyl-ACP + NAD+ | cytoplasm | 1.3.1.9 | HMPREF1419_RS07760 | -
12-methyl-tetra-decanoyl-ACPmalonyl-[acyl-carrier-protein] C-acyltransferase (decarboxylating) | 12-methyl-tetra-decanoyl-ACP + H+ + Malonyl-[acyl-carrier protein] → 14-methyl-3-oxo-hexa-decanoyl-ACP + acyl carrier protein + CO2 | cytoplasm | 2.3.1.41 | HMPREF1419_RS07725 and HMPREF1419_RS05750 | -
14-methyl-3-oxo-hexa-decanoyl-ACPNADP+ oxidoreductase | 14-methyl-3-oxo-hexa-decanoyl-ACP + H+ + NADPH ⇌ 14-methyl-3-hydroxy-hexa-decanoyl-ACP + NADP+ | cytoplasm | 1.1.1.100 | HMPREF1419_RS02545 or HMPREF1419_RS05760 | -
14-methyl-3-hydroxy-hexa-decanoyl-ACP hydro-lyase | 14-methyl-3-hydroxy-hexa-decanoyl-ACP → 14-methyl-trans-hexa-dec-2-enoyl-ACP + H2O | cytoplasm | 4.2.1.59 | - | -
14-methyl-trans-hexa-dec-2-enoyl-ACPNAD+ oxidoreductase (A-specific) | 14-methyl-trans-hexa-dec-2-enoyl-ACP + H+ + NADH → 14-methyl-hexa-decanoyl-ACP + NAD+ | cytoplasm | 1.3.1.9 | HMPREF1419_RS07760 | -
10-methyl-trans-undec-2-enoyl-ACPNAD+ oxidoreductase (A-specific) | 10-methyl-trans-undec-2-enoyl-ACP + H+ + NADH → 10-methyl-undecanoyl-ACP + NAD+ | cytoplasm | 1.3.1.9 | HMPREF1419_RS07760 | -
10-methyl-undecanoyl-ACPmalonyl-[acyl-carrier-protein] C-acyltransferase (decarboxylating) | 10-methyl-undecanoyl-ACP + H+ + Malonyl-[acyl-carrier protein] → 12-methyl-3-oxo-tridecanoyl-ACP + acyl carrier protein + CO2 | cytoplasm | 2.3.1.41 | HMPREF1419_RS07725 and HMPREF1419_RS05750 | -
12-methyl-3-oxo-tridecanoyl-ACPNADP+ oxidoreductase | 12-methyl-3-oxo-tridecanoyl-ACP + H+ + NADPH ⇌ 12-methyl-3-hydroxy-tridecanoyl-ACP + NADP+ | cytoplasm | 1.1.1.100 | HMPREF1419_RS02545 or HMPREF1419_RS05760 | -
12-methyl-trans-tridec-2-enoyl-ACPNAD+ oxidoreductase (A-specific) | 12-methyl-trans-tridec-2-enoyl-ACP + H+ + NADH → 12-methyl-tridecanoyl-ACP + NAD+ | cytoplasm | 1.3.1.9 | HMPREF1419_RS07760 | -
12-methyl-tridecanoyl-ACPmalonyl-[acyl-carrier-protein] C-acyltransferase (decarboxylating) | 12-methyl-tridecanoyl-ACP + H+ + Malonyl-[acyl-carrier protein] → 14-methyl-3-oxo-pentadecanoyl-ACP + acyl carrier protein + CO2 | cytoplasm | 2.3.1.41 | HMPREF1419_RS05750 and HMPREF1419_RS07725 | -
14-methyl-3-oxo-pentadecanoyl-ACPNADP+ oxidoreductase | 14-methyl-3-oxo-pentadecanoyl-ACP + H+ + NADPH ⇌ 14-methyl-3-hydroxy-pentadecanoyl-ACP + NADP+ | cytoplasm | 1.1.1.100 | HMPREF1419_RS05760 or HMPREF1419_RS02545 | -
14-methyl-trans-pentadec-2-enoyl-ACPNAD+ oxidoreductase (A-specific) | 14-methyl-trans-pentadec-2-enoyl-ACP + H+ + NADH → 14-methyl-pentadecanoyl-ACP + NAD+ | cytoplasm | 1.3.1.9 | HMPREF1419_RS07760 | -
4-methyl-trans-pent-2-enoyl-ACPNAD+ oxidoreductase (A-specific) | 4-methyl-trans-pent-2-enoyl-ACP + H+ + NADH → 4-methyl-pentanoyl-ACP + NAD+ | cytoplasm | 1.3.1.9 | HMPREF1419_RS07760 | -
4-methyl-pentanoyl-ACPmalonyl-[acyl-carrier-protein] C-acyltransferase (decarboxylating) | 4-methyl-pentanoyl-ACP + H+ + Malonyl-[acyl-carrier protein] → 6-methyl-3-oxo-heptanoyl-ACP + acyl carrier protein + CO2 | cytoplasm | 2.3.1.41 | HMPREF1419_RS07725 and HMPREF1419_RS05750 | -
6-methyl-3-oxo-heptanoyl-ACPNADP+ oxidoreductase | 6-methyl-3-oxo-heptanoyl-ACP + H+ + NADPH ⇌ 6-methyl-3-hydroxy-heptanoyl-ACP + NADP+ | cytoplasm | 1.1.1.100 | HMPREF1419_RS05760 or HMPREF1419_RS02545 | -
6-methyl-trans-hept-2-enoyl-ACPNAD+ oxidoreductase (A-specific) | 6-methyl-trans-hept-2-enoyl-ACP + H+ + NADH → 6-methyl-heptanoyl-ACP + NAD+ | cytoplasm | 1.3.1.9 | HMPREF1419_RS07760 | -
6-methyl-heptanoyl-ACPmalonyl-[acyl-carrier-protein] C-acyltransferase (decarboxylating) | 6-methyl-heptanoyl-ACP + H+ + Malonyl-[acyl-carrier protein] → 8-methyl-3-oxo-nonanoyl-ACP + acyl carrier protein + CO2 | cytoplasm | 2.3.1.41 | HMPREF1419_RS05750 and HMPREF1419_RS07725 | -
8-methyl-3-oxo-nonanoyl-ACPNADP+ oxidoreductase | 8-methyl-3-oxo-nonanoyl-ACP + H+ + NADPH ⇌ 8-methyl-3-hydroxy-nonanoyl-ACP + NADP+ | cytoplasm | 1.1.1.100 | HMPREF1419_RS05760 or HMPREF1419_RS02545 | -
8-methyl-trans-non-2-enoyl-ACPNAD+ oxidoreductase (A-specific) | 8-methyl-trans-non-2-enoyl-ACP + H+ + NADH → 8-methyl-nonanoyl-ACP + NAD+ | cytoplasm | 1.3.1.9 | HMPREF1419_RS07760 | -
8-methyl-nonanoyl-ACPmalonyl-[acyl-carrier-protein] C-acyltransferase (decarboxylating) | 8-methyl-nonanoyl-ACP + H+ + Malonyl-[acyl-carrier protein] → 10-methyl-3-oxo-undecanoyl-ACP + acyl carrier protein + CO2 | cytoplasm | 2.3.1.41 | HMPREF1419_RS05750 and HMPREF1419_RS07725 | -
10-methyl-3-oxo-undecanoyl-ACPNADP+ oxidoreductase | 10-methyl-3-oxo-undecanoyl-ACP + H+ + NADPH ⇌ 10-methyl-3-hydroxy-undecanoyl-ACP + NADP+ | cytoplasm | 1.1.1.100 | HMPREF1419_RS02545 or HMPREF1419_RS05760 | -
beta-ketoacyl-ACP synthase | Acetyl-ACP + H+ + Malonyl-[acyl-carrier protein] → acyl carrier protein + Acetoacetyl-ACP + CO2 | cytoplasm | 2.3.1.41 | HMPREF1419_RS05750 and HMPREF1419_RS07725 | -
3-oxoacyl-[acyl-carrier-protein] reductase (n-C4:0) | Acetoacetyl-ACP + H+ + NADPH ⇌ (3R)-3-Hydroxyacyl-[acyl-carrier protein] + NADP+ | cytoplasm | 1.1.1.100 | HMPREF1419_RS05760 or HMPREF1419_RS02545 or WP_001160858.1 | -
3-hydroxyacyl-[acyl-carrier-protein] dehydratase (n-C4:0) | (3R)-3-Hydroxyacyl-[acyl-carrier protein] → But-2-enoyl-[acyl-carrier protein] + H2O | cytoplasm | 4.2.1.59 | - | -
enoyl-[acyl-carrier-protein] reductase (NADH) (n-C4:0) | But-2-enoyl-[acyl-carrier protein] + H+ + NADH → Butyryl-ACP (n-C4:0ACP) + NAD+ | cytoplasm | 1.3.1.9 | HMPREF1419_RS07760 | -
3-oxoacyl-[acyl-carrier-protein] synthase (n-C6:0) | Butyryl-ACP (n-C4:0ACP) + H+ + Malonyl-[acyl-carrier protein] → 3-Oxohexanoyl-[acyl-carrier protein] + acyl carrier protein + CO2 | cytoplasm | 2.3.1.41 | HMPREF1419_RS05750 and HMPREF1419_RS07725 | -
3-oxoacyl-[acyl-carrier-protein] reductase (n-C6:0) | 3-Oxohexanoyl-[acyl-carrier protein] + H+ + NADPH ⇌ (R)-3-Hydroxyhexanoyl-[acyl-carrier protein] + NADP+ | cytoplasm | 1.1.1.100 | HMPREF1419_RS02545 or HMPREF1419_RS05760 or WP_001160858.1 | -
3-hydroxyacyl-[acyl-carrier-protein] dehydratase (n-C6:0) | (R)-3-Hydroxyhexanoyl-[acyl-carrier protein] → H2O + trans-Hex-2-enoyl-[acyl-carrier protein] | cytoplasm | 4.2.1.59 | - | -
enoyl-[acyl-carrier-protein] reductase (NADH) (n-C6:0) | H+ + NADH + trans-Hex-2-enoyl-[acyl-carrier protein] → Hexanoyl-ACP (n-C6:0ACP) + NAD+ | cytoplasm | 1.3.1.9 | HMPREF1419_RS07760 | -
3-oxoacyl-[acyl-carrier-protein] synthase (n-C8:0) | H+ + Hexanoyl-ACP (n-C6:0ACP) + Malonyl-[acyl-carrier protein] → 3-Oxooctanoyl-[acyl-carrier protein] + acyl carrier protein + CO2 | cytoplasm | 2.3.1.41 | HMPREF1419_RS07725 and HMPREF1419_RS05750 | -
3-oxoacyl-[acyl-carrier-protein] reductase (n-C8:0) | 3-Oxooctanoyl-[acyl-carrier protein] + H+ + NADPH ⇌ (R)-3-Hydroxyoctanoyl-[acyl-carrier protein] + NADP+ | cytoplasm | 1.1.1.100 | HMPREF1419_RS02545 or HMPREF1419_RS05760 or WP_001160858.1 | -
3-hydroxyacyl-[acyl-carrier-protein] dehydratase (n-C8:0) | (R)-3-Hydroxyoctanoyl-[acyl-carrier protein] → H2O + trans-Oct-2-enoyl-[acyl-carrier protein] | cytoplasm | 4.2.1.59 | - | -
enoyl-[acyl-carrier-protein] reductase (NADH) (n-C8:0) | H+ + NADH + trans-Oct-2-enoyl-[acyl-carrier protein] → NAD+ + Octanoyl-ACP (n-C8:0ACP) | cytoplasm | 1.3.1.9 | HMPREF1419_RS07760 | -
3-oxoacyl-[acyl-carrier-protein] synthase (n-C10:0) | H+ + Malonyl-[acyl-carrier protein] + Octanoyl-ACP (n-C8:0ACP) → 3-Oxodecanoyl-[acyl-carrier protein] + acyl carrier protein + CO2 | cytoplasm | 2.3.1.41 | HMPREF1419_RS05750 and HMPREF1419_RS07725 | -
3-oxoacyl-[acyl-carrier-protein] reductase (n-C10:0) | 3-Oxodecanoyl-[acyl-carrier protein] + H+ + NADPH ⇌ (R)-3-Hydroxydecanoyl-[acyl-carrier protein] + NADP+ | cytoplasm | 1.1.1.100 | HMPREF1419_RS05760 or HMPREF1419_RS02545 or WP_001160858.1 | -
3-hydroxyacyl-[acyl-carrier-protein] dehydratase (n-C10:0) | (R)-3-Hydroxydecanoyl-[acyl-carrier protein] → H2O + trans-Dec-2-enoyl-[acyl-carrier protein] | cytoplasm | 4.2.1.59 | - | -
enoyl-[acyl-carrier-protein] reductase (NADH) (n-C10:0) | H+ + NADH + trans-Dec-2-enoyl-[acyl-carrier protein] → Decanoyl-ACP (n-C10:0ACP) + NAD+ | cytoplasm | 1.3.1.9 | HMPREF1419_RS07760 | -
3-oxoacyl-[acyl-carrier-protein] synthase (n-C12:0) | Decanoyl-ACP (n-C10:0ACP) + H+ + Malonyl-[acyl-carrier protein] → 3-Oxododecanoyl-[acyl-carrier protein] + acyl carrier protein + CO2 | cytoplasm | 2.3.1.41 | HMPREF1419_RS05750 and HMPREF1419_RS07725 | -
3-oxoacyl-[acyl-carrier-protein] reductase (n-C12:0) | 3-Oxododecanoyl-[acyl-carrier protein] + H+ + NADPH ⇌ (R)-3-Hydroxydodecanoyl-[acyl-carrier protein] + NADP+ | cytoplasm | 1.1.1.100 | HMPREF1419_RS02545 or HMPREF1419_RS05760 or WP_001160858.1 | -
3-hydroxyacyl-[acyl-carrier-protein] dehydratase (n-C12:0) | (R)-3-Hydroxydodecanoyl-[acyl-carrier protein] → H2O + trans-Dodec-2-enoyl-[acyl-carrier protein] | cytoplasm | 4.2.1.59 | - | -
enoyl-[acyl-carrier-protein] reductase (NADH) (n-C12:0) | H+ + NADH + trans-Dodec-2-enoyl-[acyl-carrier protein] → Dodecanoyl-ACP (n-C12:0ACP) + NAD+ | cytoplasm | 1.3.1.9 | HMPREF1419_RS07760 | -
3-oxoacyl-[acyl-carrier-protein] synthase (n-C14:0) | Dodecanoyl-ACP (n-C12:0ACP) + H+ + Malonyl-[acyl-carrier protein] → 3-Oxotetradecanoyl-[acyl-carrier protein] + acyl carrier protein + CO2 | cytoplasm | 2.3.1.41 | HMPREF1419_RS07725 and HMPREF1419_RS05750 | -
3-oxoacyl-[acyl-carrier-protein] reductase (n-C14:0) | 3-Oxotetradecanoyl-[acyl-carrier protein] + H+ + NADPH ⇌ (R)-3-Hydroxytetradecanoyl-[acyl-carrier protein] + NADP+ | cytoplasm | 1.1.1.100 | HMPREF1419_RS02545 or HMPREF1419_RS05760 or WP_001160858.1 | -
3-hydroxyacyl-[acyl-carrier-protein] dehydratase (n-C14:0) | (R)-3-Hydroxytetradecanoyl-[acyl-carrier protein] → H2O + trans-Tetradec-2-enoyl-[acyl-carrier protein] | cytoplasm | 4.2.1.59 | - | -
enoyl-[acyl-carrier-protein] reductase (NADH) (n-C14:0) | H+ + NADH + trans-Tetradec-2-enoyl-[acyl-carrier protein] → Myristoyl-ACP (n-C14:0ACP) + NAD+ | cytoplasm | 1.3.1.9 | HMPREF1419_RS07760 | -
3-oxoacyl-[acyl-carrier-protein] synthase (n-C16:0) | H+ + Malonyl-[acyl-carrier protein] + Myristoyl-ACP (n-C14:0ACP) → 3-Oxohexadecanoyl-[acyl-carrier protein] + acyl carrier protein + CO2 | cytoplasm | 2.3.1.41 | HMPREF1419_RS05750 and HMPREF1419_RS07725 | -
3-oxoacyl-[acyl-carrier-protein] reductase (n-C16:0) | 3-Oxohexadecanoyl-[acyl-carrier protein] + H+ + NADPH ⇌ R-3-hydroxypalmitoyl-[acyl-carrier protein] + NADP+ | cytoplasm | 1.1.1.100 | HMPREF1419_RS05760 or HMPREF1419_RS02545 or WP_001160858.1 | -
3-hydroxyacyl-[acyl-carrier-protein] dehydratase (n-C16:0) | R-3-hydroxypalmitoyl-[acyl-carrier protein] → H2O + trans-Hexadec-2-enoyl-[acyl-carrier protein] | cytoplasm | 4.2.1.59 | - | -
enoyl-[acyl-carrier-protein] reductase (NADH) (n-C16:0) | H+ + NADH + trans-Hexadec-2-enoyl-[acyl-carrier protein] → NAD+ + Palmitoyl-ACP (n-C16:0ACP) | cytoplasm | 1.3.1.9 | HMPREF1419_RS07760 | -
3-oxoacyl-[acyl-carrier-protein] synthase (n-C18:0) | H+ + Malonyl-[acyl-carrier protein] + Palmitoyl-ACP (n-C16:0ACP) → 3-Oxooctadecanoyl-[acyl-carrier protein] + acyl carrier protein + CO2 | cytoplasm | 2.3.1.41 | HMPREF1419_RS07725 and HMPREF1419_RS05750 | -
3-oxoacyl-[acyl-carrier-protein] reductase (n-C18:0) | 3-Oxooctadecanoyl-[acyl-carrier protein] + H+ + NADPH ⇌ (R)-3-Hydroxyoctadecanoyl-[acyl-carrier protein] + NADP+ | cytoplasm | 1.1.1.100 | HMPREF1419_RS02545 or HMPREF1419_RS05760 | -
3-hydroxyacyl-[acyl-carrier-protein] dehydratase (n-C18:0) | (R)-3-Hydroxyoctadecanoyl-[acyl-carrier protein] → H2O + trans-octadec-2-enoyl-[acyl-carrier protein] | cytoplasm | 4.2.1.59 | - | -
enoyl-[acyl-carrier-protein] reductase (NADH) (n-C18:0) | H+ + NADH + trans-octadec-2-enoyl-[acyl-carrier protein] → NAD+ + Octadecanoyl-ACP (n-C18:0ACP) | cytoplasm | 1.3.1.9 | HMPREF1419_RS07760 | -
Fatty Acid Synthase Polyunsaturated Fatty Acid Biosynthesis | 3-Oxostearoyl-ACP + H+ + NADPH → 3-Hydroxystearoyl-ACP + NADP+ | cytoplasm | 2.3.1.85 | WP_001160858.1 | -

Subsystem: Fatty acid synthesis